One subsystem of GCA_030296915.1 (dienerlab/2026_strain_course), a genome-scale metabolic model of an organism or community that the file does not name: 23 reactions and 2 genes.

- CoA + 3-Oxoadipyl-CoA -> Acetyl-CoA + Succinyl-CoA in the cytosol. Succinyl-CoA:acetyl-CoA C-acyltransferase (EC 2.3.1.16, 2.3.1.9), encoded by AP028031_1_1643.
- 2 Acetyl-CoA <-> CoA + Acetoacetyl-CoA in the cytosol. Acetyl-CoA:acetyl-CoA C-acetyltransferase (EC 2.3.1.16, 2.3.1.9), encoded by AP028031_1_1643.
- Acetyl-CoA + Propionyl-CoA <-> CoA + 2-Methylacetoacetyl-CoA in the cytosol. acetyl-CoA:propanoyl-CoA 2-C-acetyltransferase (EC 2.3.1.16, 2.3.1.9), encoded by AP028031_1_1643.
- Acetyl-CoA + Butyryl-CoA <-> CoA + 3-Oxohexanoyl-CoA in the cytosol. butanoyl-CoA:acetyl-CoA C-butanoyltransferase (EC 2.3.1.16, 2.3.1.9), encoded by AP028031_1_1643.
- Acetyl-CoA + Octanoyl-CoA <-> CoA + 3-Oxodecanoyl-CoA in the cytosol. Octanoyl-CoA:acetyl-CoA C-acyltransferase (EC 2.3.1.16, 2.3.1.9), encoded by AP028031_1_1643.
- Acetyl-CoA + Myristoyl-CoA <-> CoA + 3-Oxopalmitoyl-CoA in the cytosol. myristoyl-CoA:acetylCoA C-myristoyltransferase (EC 2.3.1.16, 2.3.1.9), encoded by AP028031_1_1643.
- Acetyl-CoA + Decanoyl-CoA <-> CoA + 3-Oxododecanoyl-CoA in the cytosol. Decanoyl-CoA:acetyl-CoA C-acyltransferase (EC 2.3.1.16, 2.3.1.9), encoded by AP028031_1_1643.
- Acetyl-CoA + Hexanoyl-CoA <-> CoA + 3-Oxooctanoyl-CoA in the cytosol. Hexanoyl-CoA:acetyl-CoA C-acyltransferase (EC 2.3.1.16, 2.3.1.9), encoded by AP028031_1_1643.
- CoA + Benzoyl acetyl-CoA <-> H+ + Acetyl-CoA + Benzoyl-CoA in the cytosol. rxn03796 (EC 2.3.1.16, 2.3.1.9), encoded by AP028031_1_1643.
- Acetyl-CoA + Acyl-CoA <-> CoA + 3-Oxoacyl-CoA in the cytosol. Acyl-CoA:acetyl-CoA C-acyltransferase (EC 2.3.1.16, 2.3.1.9), encoded by AP028031_1_1643.
- Acetyl-CoA + Lauroyl-CoA <-> CoA + 3-Oxotetradecanoyl-CoA in the cytosol. Lauroyl-CoA:acetyl-CoA C-acyltransferase (EC 2.3.1.16, 2.3.1.9), encoded by AP028031_1_1643.
- Acetyl-CoA + OPC6-CoA <-> CoA + 3-Oxo-OPC8-CoA in the cytosol. rxn07681 (EC 2.3.1.16, 2.3.1.9), encoded by AP028031_1_1643.
- Acetyl-CoA + OPC4-CoA <-> CoA + 3-Oxo-OPC6-CoA in the cytosol. rxn07685 (EC 2.3.1.16, 2.3.1.9), encoded by AP028031_1_1643.
- Acetyl-CoA + (+)-7-Isojasmonic acid CoA <-> CoA + 3-Oxo-OPC4-CoA in the cytosol. rxn07689 (EC 2.3.1.16, 2.3.1.9), encoded by AP028031_1_1643.
- Acetyl-CoA + (4Z,7Z,10Z,13Z,16Z,19Z)-Docosahexaenoyl-CoA <-> CoA + (6Z,9Z,12Z,15Z,18Z,21Z)-3-Oxotetracosahexa-6,9,12,15,18,21-enoyl-CoA in the cytosol. rxn07727 (EC 2.3.1.16, 2.3.1.9), encoded by AP028031_1_1643.
- Acetyl-CoA + (4Z,7Z,10Z,13Z,16Z)-Docosapentaenoyl-CoA <-> CoA + (6Z,9Z,12Z,15Z,18Z)-3-Oxotetracosapenta-6,9,12,15,18-enoyl-CoA in the cytosol. rxn07743 (EC 2.3.1.16, 2.3.1.9), encoded by AP028031_1_1643.
- CoA + 7-Methyl-3-oxo-6-octenoyl-CoA <-> Acetyl-CoA + 5-Methylhex-4-enoyl-CoA in the cytosol. 7-methyl-3-oxo-6-octenoyl-CoA:acetyl-CoA C-acyltransferase (EC 2.3.1.16, 2.3.1.9), encoded by AP028031_1_1643.
- CoA + 5-Methyl-3-oxo-4-hexenoyl-CoA <-> H+ + Acetyl-CoA + Dimethylacryloyl-CoA in the cytosol. 3-methylcrotonyl-CoA:acetyl-CoA C-acyltransferase (EC 2.3.1.16, 2.3.1.9), encoded by AP028031_1_1643.
- ATP + 5-diphosphomevalonate -> Phosphate + CO2 + ADP + Isopentenyldiphosphate in the cytosol. ATP:(R)-5-diphosphomevalonate carboxy-lyase (adding ATP; isopentenyl-diphosphate-forming) (EC 4.1.1.33), encoded by AP028031_1_1412.
- Isopentenyldiphosphate <-> DMAPP in the cytosol. Isopentenyl-diphosphate delta3-delta2-isomerase (EC 5.3.3.2), no gene assigned.
- CoA + 3alpha,7alpha-Dihydroxy-5beta-24-oxocholestanoyl-CoA -> Propionyl-CoA + Chenodeoxyglycocholoyl-CoA in the cytosol. acetyl-CoA C-acyltransferase, putative / 3-ketoacyl-CoA thiolase, putative (EC 2.3.1.16, 2.3.1.9), encoded by AP028031_1_1643.
- CoA + 3-Oxostearoyl-CoA -> H+ + Acetyl-CoA + Palmitoyl-CoA in the cytosol. 3-ketoacyl-CoA thiolase (EC 2.3.1.16, 2.3.1.9), encoded by AP028031_1_1643.
- Isopentenyl phosphate <-> DMAP in the cytosol. Isopentenyl phosphate isomerase (EC 5.3.3.2), no gene assigned.

Genes: AP028031_1_1643, AP028031_1_1412

Subsystem: mevalonate pathway I